Glycerolipid metabolism in Psychrobacter cryohalolentis
Subsystem of Psychrobacter_cryohalolentis_S28_bc23_testmultiplegenomes (TheMEMOLab/SalmonMicrobialGenomeAtlas_SMGA), a genome-scale metabolic model of Psychrobacter cryohalolentis. It holds 3 reactions and 8 genes.
The model file names no subsystems; reactions are grouped by the subsystem or pathway that their identifiers have in BiGG, VMH, KEGG or MetaCyc, so a group may be only a fragment of its pathway.

- ATP + Glycerol → H+ + ADP + Glycerol 3-phosphate in the cytosol. ATP glycerol 3 phosphotransferase (EC 2.7.1.30), encoded by Psychrobacter_cryohalolentis_S28_bc23__testmultiplegenomes.RAST.CDS.13 or Psychrobacter_cryohalolentis_S28_bc23__testmultiplegenomes.RAST.CDS.1156.
- NAD+ + Glycerol ⇌ H+ + NADH + D-Glyceraldehyde in the cytosol. Glycerol NAD plus oxidoreductase (EC 1.1.1.-, 1.1.1.1, 1.1.1.21), encoded by Psychrobacter_cryohalolentis_S28_bc23__testmultiplegenomes.RAST.CDS.2569 or Psychrobacter_cryohalolentis_S28_bc23__testmultiplegenomes.RAST.CDS.1546 or Psychrobacter_cryohalolentis_S28_bc23__testmultiplegenomes.RAST.CDS.982.
- H2O + NAD+ + D-Glyceraldehyde → 2 H+ + NADH + glyc_R in the cytosol. D Glyceraldehyde NAD plus oxidoreductase (EC 1.2.1.3), encoded by Psychrobacter_cryohalolentis_S28_bc23__testmultiplegenomes.RAST.CDS.1200 or Psychrobacter_cryohalolentis_S28_bc23__testmultiplegenomes.RAST.CDS.1991 or Psychrobacter_cryohalolentis_S28_bc23__testmultiplegenomes.RAST.CDS.1130.

Genes: Psychrobacter_cryohalolentis_S28_bc23__testmultiplegenomes.RAST.CDS.13, Psychrobacter_cryohalolentis_S28_bc23__testmultiplegenomes.RAST.CDS.1156, Psychrobacter_cryohalolentis_S28_bc23__testmultiplegenomes.RAST.CDS.2569, Psychrobacter_cryohalolentis_S28_bc23__testmultiplegenomes.RAST.CDS.1546, Psychrobacter_cryohalolentis_S28_bc23__testmultiplegenomes.RAST.CDS.982, Psychrobacter_cryohalolentis_S28_bc23__testmultiplegenomes.RAST.CDS.1200, Psychrobacter_cryohalolentis_S28_bc23__testmultiplegenomes.RAST.CDS.1991, Psychrobacter_cryohalolentis_S28_bc23__testmultiplegenomes.RAST.CDS.1130